Protein export - Haemophilus influenzae F3047 (nontypeable)
KEGG pathway hil03060
Organism: Haemophilus influenzae F3047 (nontypeable) (Prokaryotes > Bacteria > other Gammaproteobacteria > Haemophilus)
The steps and any description are KEGG's general ones. This genome's genes are matched to them by orthology.
Class: Genetic Information Processing > Folding, sorting and degradation

The protein export is the active transport of proteins from the cytoplasm to the exterior of the cell, or to the periplasmic compartment in Gram-negative bacteria. The sec dependent pathway is the general protein export system that transports newly synthesized proteins into or across the cell membrane. The translocation channel is formed from a conserved trimeric membrane protein complex, called the Sec61/SecY complex. The twin-arginine translocation (Tat) pathway is another protein transport system that transports folded proteins in bacteria, archaea, and chloroplasts. Many Tat systems comprise three functionally different membrane proteins, TatA, TatB, and TatC, but TatA and TatE seem to have overlapping functions, with TatA having by far the more important role.

Genes:
HICON_06070: preprotein translocase SecY subunit [K03076]
HICON_07820: preprotein translocase SecE [K03073]
HICON_09700: protein-export membrane protein SecG [K03075]
HICON_12340: Protein-export membrane protein SecD [K03072]
HICON_12350: protein-export membrane protein SecF [K03074]
HICON_12330: conserved hypothetical preprotein translocase subunit YajC [K03210]
HICON_04000: Inner membrane protein oxaA [K03217]
HICON_04940: preprotein translocase SecA subunit [K03070; EC 7.4.2.8]
HICON_06550: protein-export protein SecB [K03071]
HICON_02700: Signal recognition particle protein [K03106; EC 3.6.5.4]
HICON_06320: cell division protein FtsY [K03110]
HICON_12890: Sec-independent protein translocase protein TatA/E [K03116]
HICON_12880: Sec-independent protein translocase protein TatB [K03117]
HICON_12870: Sec-independent protein translocase protein TatC [K03118]
HICON_02960: Signal peptidase I [K03100; EC 3.4.21.89]
lspA (HICON_03960): lipoprotein signal peptidase [K03101; EC 3.4.23.36]
